Valine, leucine, and isoleucine metabolism in Staphylococcus aureus subsp aureus NCTC 8325
Subsystem of AGORA2 Staphylococcus aureus subsp aureus NCTC 8325, a genome-scale metabolic model of Staphylococcus aureus subsp aureus NCTC 8325, version 2.01. It holds 33 reactions and 25 genes.

reaction | equation | compartment | EC | gene rule | PMID
(S)-2-methylbutanoyl-CoA:enzyme N6-(dihydrolipoyl)lysine S-(2-methylbutanoyl)transferase | 2-methylbutanoyl-CoA(4-) + dihydrolipoamide <-> S-(2-Methylbutanoyl)-dihydrolipoamide + CoA | cytosol | 2.3.1.168 | SAOUHSC_01611 | -
3-methylbutanoyl-CoA:enzyme N6-(dihydrolipoyl)lysine | dihydrolipoamide + Isovaleryl-CoA <-> S-(2-Methylbutanoyl)-dihydrolipoamide + CoA | cytosol | 2.3.1.168 | SAOUHSC_01611 | -
LPAMMBT2 | 2-Methyl-1-hydroxybutyl-TPP + lipoamide <-> S-(2-Methylbutanoyl)-dihydrolipoamide + Thiamine diphosphate | cytosol | 1.2.4.4 | SAOUHSC_01612 and SAOUHSC_01613 | -
Branched-chain alpha-keto acid dehydrogenase, E1 component, beta subunit (EC 1.2.4.4) | 3-methyl-2-oxobutanoate + H+ + Thiamine diphosphate -> 2-Methyl-1-hydroxypropyl-TPP + CO2 | cytosol | 1.2.4.4 | SAOUHSC_01613 and SAOUHSC_01612 | -
LPAMMPT | 2-Methyl-1-hydroxypropyl-TPP + lipoamide <-> S-(2-Methylpropanoyl)-dihydrolipoamide + Thiamine diphosphate | cytosol | 1.2.4.4 | SAOUHSC_01612 and SAOUHSC_01613 | -
2-methylpropanoyl-coa[c]:enzyme N6-(dihydrolipoyl)lysine | dihydrolipoamide + isobutyryl-CoA(4-) <-> S-(2-Methylpropanoyl)-dihydrolipoamide + CoA | cytosol | 2.3.1.168 | SAOUHSC_01611 | -
3 methyl 2 oxopentanoate decarboxylase | 3-methyl-2-oxopentanoate + H+ + Thiamine diphosphate -> 2-Methyl-1-hydroxybutyl-TPP + CO2 | cytosol | 1.2.4.4 | SAOUHSC_01612 and SAOUHSC_01613 | -
4-methyl-2-oxopentanoate decarboxylase | 4-methyl-2-oxopentanoate + H+ + Thiamine diphosphate -> 3-Methyl-1-hydroxybutyl-TPP + CO2 | cytosol | 1.2.4.4 | SAOUHSC_01612 and SAOUHSC_01613 | -
LPAMMBT | 3-Methyl-1-hydroxybutyl-TPP + lipoamide <-> S-(3-Methylbutanoyl)-dihydrolipoamide + Thiamine diphosphate | cytosol | 1.2.4.4 | SAOUHSC_01613 and SAOUHSC_01612 | -
(S)-2-Aceto-2-hydroxybutanoate pyruvate-lyase (carboxylating) | 2-Oxobutanoate + Hydroxy ethyl Thiamin diphosphate <-> (S)-2-Aceto-2-hydroxybutanoate + Thiamine diphosphate | cytosol | 2.2.1.6 | 93061.5.2072_6.peg or 93061.5.2073_7.peg | -
(S)-2-Aceto-2-hydroxybutanoate isomerase | (S)-2-Aceto-2-hydroxybutanoate <-> (R)-3-Hydroxy-3-methyl-2-oxopentanoate | cytosol | 1.1.1.86, 5.4.99.3 | SAOUHSC_02284 | -
(R)-2,3-Dihydroxy-3-methylpentanoate:NADP+ oxidoreductase | (R)-2,3-Dihydroxy-3-methylpentanoate + NADP+ <-> (R)-3-Hydroxy-3-methyl-2-oxopentanoate + H+ + NADPH | cytosol | 1.1.1.86 | SAOUHSC_02284 | -
ketol-acid reductoisomerase (2-Acetolactate) | (S)-2-Aceto-2-hydroxybutanoate + H+ + NADPH <-> (R)-2,3-Dihydroxy-3-methylpentanoate + NADP+ | cytosol | 1.1.1.86 | 93061.5.2074.peg | -
Dihydroxy-acid dehydratase (2,3-dihydroxy-3-methylpentanoate) | (R)-2,3-Dihydroxy-3-methylpentanoate -> 3-methyl-2-oxopentanoate + H2O | cytosol | 4.2.1.9 | 93061.5.2071.peg | -
Isoleucine Transaminase | 2-Oxoglutarate + L-isoleucine <-> 3-methyl-2-oxopentanoate + L-glutamate | cytosol | 2.6.1.42 | 93061.5.482_18.peg | -
Leucine Transaminase | 2-Oxoglutarate + L-leucine <-> 4-methyl-2-oxopentanoate + L-glutamate | cytosol | 2.6.1.42, 2.6.1.6, 2.6.1.67 | 93061.5.482_18.peg | -
Valine Transaminase | 2-Oxoglutarate + L-valine <-> 3-methyl-2-oxobutanoate + L-glutamate | cytosol | 2.6.1.42, 2.6.1.6 | 93061.5.482_18.peg | -
3-methyl-2-oxobutanoate synthase | 3-Carboxy-3-hydroxy-4-methylpentanoate + CoA + H+ <-> 3-methyl-2-oxobutanoate + Acetyl-CoA + H2O | cytosol | 2.3.3.13, 4.1.3.12 | 93061.5.2075.peg | -
pyruvatethiamin diphosphate acetaldehydetransferase | H+ + Pyruvate + Thiamine diphosphate -> CO2 + Hydroxy ethyl Thiamin diphosphate | cytosol | 2.2.1.6 | SAOUHSC_00153 or (SAOUHSC_02282 and SAOUHSC_02283) or SAOUHSC_02468 or (SAOUHSC_01040 and SAOUHSC_01041) | -
2-Acetolactate pyruvate-lyase (carboxylating) | (S)-2-Acetolactate + Thiamine diphosphate <-> Hydroxy ethyl Thiamin diphosphate + Pyruvate | cytosol | 2.2.1.6 | 93061.5.2072_6.peg or 93061.5.2073_7.peg | -
Lipoamide synthase | S-Acetyldihydrolipoamide + Thiamine diphosphate -> Hydroxy ethyl Thiamin diphosphate + lipoamide | cytosol | 1.2.4.1 | SAOUHSC_01041 and SAOUHSC_01040 | -
(S)-2-methylbutanoyl-CoA:oxygen 2,3-oxidoreductase | 2 2-methylbutanoyl-CoA(4-) + O2 -> 2 2-methylcrotonoyl-CoA(4-) + 2 H2O | cytosol | 1.3.8.1 | SAOUHSC_00139 | -
dihydroxy-acid dehydratase (2,3-dihydroxy-3-methylbutanoate) | (R)-2,3-Dihydroxy-3-methylbutanoate -> 3-methyl-2-oxobutanoate + H2O | cytosol | 4.2.1.9 | 93061.5.2071.peg | -
3 hydroxyisobutyrate dehydrogenase | 3-hydroxy-2-methylpropanoate + NAD+ -> 2-methyl-3-oxopropanoate + H+ + NADH | cytosol | 1.1.1.31 | SAOUHSC_00196 or SAOUHSC_02625 | -
(2R,3S)-3-methylmalate:NAD+ oxidoreductase | D-erythro-3-Methylmalate + NAD+ -> 2-Oxobutanoate + CO2 + NADH | cytosol | - | 93061.5.2076.peg | -
3-isopropylmalate dehydrogenase (EC 1.1.1.85) | 3-Carboxy-2-hydroxy-4-methylpentanoate + NAD+ <-> 3-Carboxy-4-methyl-2-oxopentanoate + H+ + NADH | cytosol | 1.1.1.85 | 93061.5.2076.peg | -
2-Oxo-4-methyl-3-carboxypentanoate decarboxylation | 3-Carboxy-4-methyl-2-oxopentanoate + H+ -> 4-methyl-2-oxopentanoate + CO2 | cytosol | 1.1.1.85 | - | -
3-isopropylmalate dehydratase | 3-Carboxy-2-hydroxy-4-methylpentanoate <-> 2-Isopropylmaleate + H2O | cytosol | 4.2.1.33 | 93061.5.2077_15.peg or 93061.5.2078_16.peg | -
2-isopropylmalate hydratase | 2-Isopropylmaleate + H2O <-> 3-Carboxy-3-hydroxy-4-methylpentanoate | cytosol | 4.2.1.33 | 93061.5.2077_15.peg or 93061.5.2078_16.peg | -
ketol-acid reductoisomerase (2,3-dihydroxy-3-methylbutanoate) | (R)-2,3-Dihydroxy-3-methylbutanoate + NADP+ <-> (S)-2-Acetolactate + H+ + NADPH | cytosol | 1.1.1.86 | 93061.5.2074.peg | -
(S)-2-Acetolactate isomerase | (S)-2-Acetolactate <-> 2-Oxo-3-hydroxyisovalerate | cytosol | 5.4.99.3, 1.1.1.86 | 93061.5.2074.peg | -
ketol-acid reductoisomerase (2,3-dihydroxy-3-methylbutanoate) | (R)-2,3-Dihydroxy-3-methylbutanoate + NADP+ <-> 2-Oxo-3-hydroxyisovalerate + H+ + NADPH | cytosol | 1.1.1.86 | 93061.5.2074.peg | -
2-Methylacetyl-CoA thiolase | 2-methylacetoacetyl-CoA(4-) + CoA -> Acetyl-CoA + Propanoyl-CoA | cytosol | 2.3.1.16 | SAOUHSC_00336 or SAOUHSC_00558 or SAOUHSC_00195 | -